L_lactis_NZ9000 (DriesClose/Validation-PaRMMoSaHN): L-aspartate biosynthesis
Organism: an organism or community that the file does not name
7 reactions and 3 genes.

1. L-Aspartate:2-oxoglutarate aminotransferase (rxn00260_c0), EC 2.6.1.1
   2-Oxoglutarate + L-Aspartate <=> L-Glutamate + Oxaloacetate  (cytosol)
   Genes: KDHFCO_00365 or KDHFCO_00920 or KDHFCO_10455
   KEGG R00355; MetaNetX MNXR96079

2. L-Phenylalanine:2-oxoglutarate aminotransferase (rxn00493_c0), EC 2.6.1.1, 2.6.1.57, 2.6.1.27
   2-Oxoglutarate + L-Phenylalanine <=> L-Glutamate + Phenylpyruvate  (cytosol)
   Genes: KDHFCO_00365 or KDHFCO_00920 or KDHFCO_10455
   MetaNetX MNXR102631

3. L-Tyrosine:2-oxoglutarate aminotransferase (rxn00527_c0), EC 2.6.1.1
   2-Oxoglutarate + L-Tyrosine <=> L-Glutamate + p-hydroxyphenylpyruvate  (cytosol)
   Genes: KDHFCO_00365 or KDHFCO_00920 or KDHFCO_10455
   KEGG R00734; MetaNetX MNXR105000

4. L-Cysteine:2-oxoglutarate aminotransferase (rxn00647_c0), EC 2.6.1.1
   2-Oxoglutarate + L-Cysteine <=> L-Glutamate + Mercaptopyruvate  (cytosol)
   Genes: KDHFCO_00365 or KDHFCO_00920 or KDHFCO_10455
   KEGG R00895, R00896; MetaNetX MNXR96990

5. L-Cysteate:2-oxoglutarate aminotransferase (rxn01757_c0), EC 2.6.1.1
   2-Oxoglutarate + L-Cysteate <=> L-Glutamate + 3-Sulfopyruvate  (cytosol)
   Genes: KDHFCO_00365 or KDHFCO_00920 or KDHFCO_10455
   KEGG R02433; MetaNetX MNXR95161

6. 3-Sulfino-L-alanine:2-oxoglutarate aminotransferase (rxn01906_c0), EC 2.6.1.1
   2-Oxoglutarate + 3-Sulfinoalanine <=> L-Glutamate + 3-Sulfinopyruvate  (cytosol)
   Genes: KDHFCO_00365 or KDHFCO_00920 or KDHFCO_10455
   KEGG R02619; MetaNetX MNXR107620

7. L-erythro-4-Hydroxyglutamate:2-oxoglutarate aminotransferase (rxn15507_c0), EC 2.6.1.1
   2-Oxoglutarate + (2S,4R)-2-amino-4-hydroxypentanedioate <=> L-Glutamate + (2R)-2-hydroxy-4-oxopentanedioate  (cytosol)
   Genes: KDHFCO_00365 or KDHFCO_00920 or KDHFCO_10455